Valine, leucine, and isoleucine metabolism in Peptoniphilus timonensis JC401
Subsystem of Bacillus timonensis JC401 (AlGepe/BioDataAnalysis), a genome-scale metabolic model of Peptoniphilus timonensis JC401. It holds 42 reactions and 39 genes.

- (R)-2,3-Dihydroxy-3-methylpentanoate + NADP+ <=> H+ + (R)-3-Hydroxy-3-methyl-2-oxopentanoate + NADPH in the cytosol. (R)-2,3-Dihydroxy-3-methylpentanoate:NADP+ oxidoreductase (EC 1.1.1.86), encoded by g.23344.CDS.3693 or g.23344.CDS.3693.
- (S)-2-Aceto-2-hydroxybutanoate <=> (R)-3-Hydroxy-3-methyl-2-oxopentanoate in the cytosol. (S)-2-Aceto-2-hydroxybutanoate isomerase (EC 1.1.1.86, 5.4.99.3), encoded by g.23344.CDS.3693 or g.23344.CDS.3693.
- (R)-2,3-Dihydroxy-3-methylbutanoate => H2O + 3-methyl-2-oxobutanoate in the cytosol. dihydroxy-acid dehydratase (2,3-dihydroxy-3-methylbutanoate) (EC 4.2.1.9), encoded by g.23344.CDS.446.
- H+ + 3-methyl-2-oxobutanoate + Thiamine diphosphate => CO2 + 2-Methyl-1-hydroxypropyl-TPP in the cytosol. Branched-chain alpha-keto acid dehydrogenase, E1 component, beta subunit (EC 1.2.4.4), encoded by g.23344.CDS.4119 and g.23344.CDS.4244.
- lipoamide + 2-Methyl-1-hydroxypropyl-TPP <=> Thiamine diphosphate + S-(2-Methylpropanoyl)-dihydrolipoamide in the cytosol. LPAMMPT (EC 1.2.4.4), encoded by g.23344.CDS.4244 and g.23344.CDS.4119.
- dihydrolipoamide + isobutyryl-CoA(4-) <=> CoA + S-(2-Methylpropanoyl)-dihydrolipoamide in the cytosol. 2-methylpropanoyl-coa[c]:enzyme N6-(dihydrolipoyl)lysine (EC 2.3.1.168), encoded by g.23344.CDS.4014.
- H+ + Thiamine diphosphate + 3-methyl-2-oxopentanoate => CO2 + 2-Methyl-1-hydroxybutyl-TPP in the cytosol. 3 methyl 2 oxopentanoate decarboxylase (EC 1.2.4.4), encoded by g.23344.CDS.4119 and g.23344.CDS.4244.
- lipoamide + 2-Methyl-1-hydroxybutyl-TPP <=> S-(2-Methylbutanoyl)-dihydrolipoamide + Thiamine diphosphate in the cytosol. LPAMMBT2 (EC 1.2.4.4), encoded by g.23344.CDS.4244 and g.23344.CDS.4119.
- 2-methylbutanoyl-CoA(4-) + dihydrolipoamide <=> CoA + S-(2-Methylbutanoyl)-dihydrolipoamide in the cytosol. (S)-2-methylbutanoyl-CoA:enzyme N6-(dihydrolipoyl)lysine S-(2-methylbutanoyl)transferase (EC 2.3.1.168), encoded by g.23344.CDS.4014.
- dihydrolipoamide + Isovaleryl-CoA <=> CoA + S-(2-Methylbutanoyl)-dihydrolipoamide in the cytosol. 3-methylbutanoyl-CoA:enzyme N6-(dihydrolipoyl)lysine (EC 2.3.1.168), encoded by g.23344.CDS.4014.
- H+ + Thiamine diphosphate + 4-methyl-2-oxopentanoate => CO2 + 3-Methyl-1-hydroxybutyl-TPP in the cytosol. 4-methyl-2-oxopentanoate decarboxylase (EC 1.2.4.4), encoded by g.23344.CDS.4119 and g.23344.CDS.4244.
- lipoamide + 3-Methyl-1-hydroxybutyl-TPP <=> Thiamine diphosphate + S-(3-Methylbutanoyl)-dihydrolipoamide in the cytosol. LPAMMBT (EC 1.2.4.4), encoded by g.23344.CDS.4119 and g.23344.CDS.4244.
- 2-Oxobutanoate + Hydroxy ethyl Thiamin diphosphate <=> (S)-2-Aceto-2-hydroxybutanoate + Thiamine diphosphate in the cytosol. (S)-2-Aceto-2-hydroxybutanoate pyruvate-lyase (carboxylating) (EC 2.2.1.6), encoded by g.23344.CDS.3544 and g.23344.CDS.3476.
- H+ + Thiamine diphosphate + pyruvate => CO2 + Hydroxy ethyl Thiamin diphosphate in the cytosol. pyruvatethiamin diphosphate acetaldehydetransferase (EC 2.2.1.6), encoded by (g.23344.CDS.3476 and g.23344.CDS.3544) or (g.23344.CDS.565 and g.23344.CDS.465).
- Thiamine diphosphate + (S)-2-Acetolactate <=> pyruvate + Hydroxy ethyl Thiamin diphosphate in the cytosol. 2-Acetolactate pyruvate-lyase (carboxylating) (EC 2.2.1.6), encoded by g.23344.CDS.3544 and g.23344.CDS.3476.
- Thiamine diphosphate + S-Acetyldihydrolipoamide => lipoamide + Hydroxy ethyl Thiamin diphosphate in the cytosol. Lipoamide synthase (EC 1.2.4.1), encoded by g.23344.CDS.465 and g.23344.CDS.565.
- H+ + CoA + 3-Carboxy-3-hydroxy-4-methylpentanoate <=> H2O + 3-methyl-2-oxobutanoate + Acetyl-CoA in the cytosol. 3-methyl-2-oxobutanoate synthase (EC 2.3.3.13, 4.1.3.12), encoded by g.23344.CDS.3786.
- H2O + NAD+ + L-valine <=> H+ + Ammonium + 3-methyl-2-oxobutanoate + NADH in the cytosol. Valine dehydrogenase (NAD+) (EC 1.4.1.23), encoded by g.23344.CDS.4600.
- 2-Oxoglutarate + L-valine <=> 3-methyl-2-oxobutanoate + L-glutamate(1-) in the cytosol. valine transaminase (EC 2.6.1.42), encoded by g.23344.CDS.3723.
- 3-methyl-2-oxobutanoate + NAD+ + CoA => NADH + CO2 + isobutyryl-CoA(4-) in the cytosol. 2-oxoisovalerate dehydrogenase (acylating; 3-methyl-2-oxobutanoate) (EC 1.2.1.25), no gene assigned.
- O2 + 2 isobutyryl-CoA(4-) => 2 H2O + 2 2-Methylprop-2-enoyl-CoA in the cytosol. acyl-CoA dehydrogenase (Isobutiryl-CoA) (EC 1.3.8.1), encoded by g.23344.CDS.1313 or g.23344.CDS.1278 or g.23344.CDS.1914 or g.23344.CDS.2206 or g.23344.CDS.3653 or g.23344.CDS.1459 or g.23344.CDS.2117.
- 2-Oxoglutarate + L-isoleucine <=> 3-methyl-2-oxopentanoate + L-glutamate(1-) in the cytosol. isoleucine transaminase (EC 2.6.1.42), encoded by g.23344.CDS.3723.
- H2O + NAD+ + L-isoleucine <=> H+ + Ammonium + NADH + 3-methyl-2-oxopentanoate in the cytosol. ile-L[c]:nad[c]+ oxidoreductase(deaminating) (EC 1.4.1.9), encoded by g.23344.CDS.4600.
- NAD+ + CoA + 3-methyl-2-oxopentanoate => NADH + 2-methylbutanoyl-CoA(4-) + CO2 in the cytosol. 2-oxoisovalerate dehydrogenase (acylating; 3-methyl-2-oxopentanoate) (EC 1.2.1.25), no gene assigned.
- 2 2-methylbutanoyl-CoA(4-) + O2 => 2 H2O + 2 2-methylcrotonoyl-CoA(4-) in the cytosol. (S)-2-methylbutanoyl-CoA:oxygen 2,3-oxidoreductase (EC 1.3.8.1), encoded by g.23344.CDS.1459 or g.23344.CDS.2117 or g.23344.CDS.2206 or g.23344.CDS.3653 or g.23344.CDS.1313 or g.23344.CDS.1914 or g.23344.CDS.1278.
- 2-Oxoglutarate + L-leucine <=> 4-methyl-2-oxopentanoate + L-glutamate(1-) in the cytosol. leucine transaminase (EC 2.6.1.6), encoded by g.23344.CDS.3723.
- H2O + NAD+ + L-leucine <=> H+ + Ammonium + NADH + 4-methyl-2-oxopentanoate in the cytosol. L-leucine:NAD+ oxidoreductase(deaminating) (EC 1.4.1.9), encoded by g.23344.CDS.4600.
- NAD+ + CoA + 4-methyl-2-oxopentanoate <=> NADH + Isovaleryl-CoA + CO2 in the cytosol. 2-oxoisovalerate dehydrogenase (acylating; 4-methyl-2-oxopentaoate) (EC 1.2.1.25), no gene assigned.
- (R)-2,3-Dihydroxy-3-methylpentanoate => H2O + 3-methyl-2-oxopentanoate in the cytosol. Dihydroxy-acid dehydratase (2,3-dihydroxy-3-methylpentanoate) (EC 4.2.1.9), encoded by g.23344.CDS.446.
- NAD+ + 3-hydroxy-2-methylpropanoate => H+ + NADH + 2-methyl-3-oxopropanoate in the cytosol. 3 hydroxyisobutyrate dehydrogenase (EC 1.1.1.31), encoded by g.23344.CDS.1766 or g.23344.CDS.2685 or g.23344.CDS.1503.
- NAD+ + CoA + 2-methyl-3-oxopropanoate => NADH + CO2 + Propanoyl-CoA in the cytosol. methylmalonate-semialdehyde dehydrogenase (EC 1.2.1.27), encoded by g.23344.CDS.1831.
- NAD+ + 3-Carboxy-2-hydroxy-4-methylpentanoate <=> H+ + NADH + 3-Carboxy-4-methyl-2-oxopentanoate in the cytosol. 3-isopropylmalate dehydrogenase (EC 1.1.1.85), encoded by g.23344.CDS.3942 or g.23344.CDS.3942.
- H+ + 3-Carboxy-4-methyl-2-oxopentanoate => CO2 + 4-methyl-2-oxopentanoate in the cytosol. 2-Oxo-4-methyl-3-carboxypentanoate decarboxylation (EC 1.1.1.85), encoded by g.23344.CDS.3942.
- 3-Carboxy-2-hydroxy-4-methylpentanoate <=> H2O + 2-Isopropylmaleate in the cytosol. 3-isopropylmalate dehydratase (EC 4.2.1.33), encoded by g.23344.CDS.3766 or g.23344.CDS.3172 or (g.23344.CDS.3766 and g.23344.CDS.3172).
- H2O + 2-Isopropylmaleate <=> 3-Carboxy-3-hydroxy-4-methylpentanoate in the cytosol. 2-isopropylmalate hydratase (EC 4.2.1.33), encoded by g.23344.CDS.3766 or g.23344.CDS.3172 or (g.23344.CDS.3766 and g.23344.CDS.3172).
- NADP+ + (R)-2,3-Dihydroxy-3-methylbutanoate <=> H+ + NADPH + (S)-2-Acetolactate in the cytosol. ketol-acid reductoisomerase (2,3-dihydroxy-3-methylbutanoate) (EC 1.1.1.86), encoded by g.23344.CDS.3693 or g.23344.CDS.3693.
- (S)-2-Acetolactate <=> 2-Oxo-3-hydroxyisovalerate in the cytosol. (S)-2-Acetolactate isomerase (EC 5.4.99.3, 1.1.1.86), encoded by g.23344.CDS.3693.
- NADP+ + (R)-2,3-Dihydroxy-3-methylbutanoate <=> H+ + NADPH + 2-Oxo-3-hydroxyisovalerate in the cytosol. ketol-acid reductoisomerase (2,3-dihydroxy-3-methylbutanoate) (EC 1.1.1.86), encoded by g.23344.CDS.3693 or g.23344.CDS.3693.
- CoA + 2-methylacetoacetyl-CoA(4-) => Acetyl-CoA + Propanoyl-CoA in the cytosol. 2-Methylacetyl-CoA thiolase (EC 2.3.1.16), encoded by g.23344.CDS.2077 or g.23344.CDS.3889 or g.23344.CDS.2965 or g.23344.CDS.2407 or g.23344.CDS.4074 or g.23344.CDS.1599 or g.23344.CDS.2073 or g.23344.CDS.1062.
- ATP + Bicarbonate + 3-methylbut-2-enoyl-CoA(4-) <=> H+ + phosphate + ADP + trans-3-methylglutaconyl-CoA(5-) in the cytosol. Methylcrotonyl-CoA carboxylase (EC 6.4.1.4), encoded by unknown gene and g.23344.CDS.665.
- NAD+ + CoA + 3-oxopropanoate => NADH + CO2 + Acetyl-CoA in the cytosol. methylmalonate-semialdehyde dehydrogenase (malonic semialdehyde) (EC 1.2.1.27), encoded by g.23344.CDS.1831.
- acetoacetate + Succinyl-CoA => Acetoacetyl-CoA + Succinate in the cytosol. 3-oxoacid CoA-transferase (Succinyl-CoA: acetoacetate) (EC 2.8.3.5), encoded by g.23344.CDS.3634 or g.23344.CDS.4308 or g.23344.CDS.3449 or g.23344.CDS.4022.

Genes: g.23344.CDS.3693, g.23344.CDS.4014, g.23344.CDS.4119, g.23344.CDS.4244, g.23344.CDS.3786, g.23344.CDS.3544, g.23344.CDS.3476, g.23344.CDS.565, g.23344.CDS.465, g.23344.CDS.1459, g.23344.CDS.2117, g.23344.CDS.2206, g.23344.CDS.3653, g.23344.CDS.1313, g.23344.CDS.1914, g.23344.CDS.1278, g.23344.CDS.446, g.23344.CDS.1766, g.23344.CDS.2685, g.23344.CDS.1503, g.23344.CDS.3723, g.23344.CDS.3942, g.23344.CDS.3766, g.23344.CDS.3172, g.23344.CDS.4600, g.23344.CDS.2077, g.23344.CDS.3889, g.23344.CDS.2965, g.23344.CDS.2407, g.23344.CDS.4074, g.23344.CDS.1599, g.23344.CDS.2073, g.23344.CDS.1062, g.23344.CDS.665, g.23344.CDS.1831, g.23344.CDS.3634, g.23344.CDS.4308, g.23344.CDS.3449, g.23344.CDS.4022